AGORA2 Escherichia coli O104 H4 str GOS2: Valine, leucine, and isoleucine metabolism
Organism: Escherichia coli O104 H4 str GOS2
32 reactions and 38 genes.

- 2 isobutyryl-CoA(4-) + O2 => 2 2-Methylprop-2-enoyl-CoA + 2 H2O in the cytosol. acyl-CoA dehydrogenase (Isobutiryl-CoA) (EC 1.3.8.1), encoded by IQC_RS0105575.
- L-leucine <=> (3R)-beta-Leucine in the cytosol. (2S)-alpha-Leucine 2,3-aminomutase, encoded by IQC_RS0106960.
- (R)-2,3-Dihydroxy-3-methylbutanoate => 3-methyl-2-oxobutanoate + H2O in the cytosol. dihydroxy-acid dehydratase (2,3-dihydroxy-3-methylbutanoate) (EC 4.2.1.9), encoded by 1038927.5.4246.peg.
- 3-Carboxy-3-hydroxy-4-methylpentanoate + CoA + H+ <=> 3-methyl-2-oxobutanoate + Acetyl-CoA + H2O in the cytosol. 3-methyl-2-oxobutanoate synthase (EC 2.3.3.13, 4.1.3.12), encoded by 1038927.5.557.peg.
- 2-Oxoglutarate + L-valine <=> 3-methyl-2-oxobutanoate + L-glutamate in the cytosol. Valine Transaminase (EC 2.6.1.42, 2.6.1.6), encoded by 1038927.5.4247_18.peg.
- Pyruvate + L-valine <=> 3-methyl-2-oxobutanoate + L-alanine in the cytosol. Valine-pyruvate aminotransferase, reversible (EC 2.6.1.66), encoded by 1038927.5.5071.peg.
- 2-Oxoglutarate + L-isoleucine <=> 3-methyl-2-oxopentanoate + L-glutamate in the cytosol. Isoleucine Transaminase (EC 2.6.1.42), encoded by 1038927.5.4247_18.peg.
- 3-methyl-2-oxopentanoate + CoA + NAD+ => 2-methylbutanoyl-CoA(4-) + CO2 + NADH in the cytosol. 2-oxoisovalerate dehydrogenase (acylating; 3-methyl-2-oxopentanoate) (EC 1.2.1.25), no gene assigned.
- 2 2-methylbutanoyl-CoA(4-) + O2 => 2 2-methylcrotonoyl-CoA(4-) + 2 H2O in the cytosol. (S)-2-methylbutanoyl-CoA:oxygen 2,3-oxidoreductase (EC 1.3.8.1), encoded by IQC_RS0105575.
- 2-Oxoglutarate + L-leucine <=> 4-methyl-2-oxopentanoate + L-glutamate in the cytosol. Leucine Transaminase (EC 2.6.1.42, 2.6.1.6, 2.6.1.67), encoded by 1038927.5.4247_18.peg.
- 4-methyl-2-oxopentanoate + CoA + NAD+ <=> CO2 + Isovaleryl-CoA + NADH in the cytosol. 2-oxoisovalerate dehydrogenase (acylating; 4-methyl-2-oxopentaoate) (EC 1.2.1.25), no gene assigned.
- 3-hydroxy-2-methylpropanoate + NAD+ => 2-methyl-3-oxopropanoate + H+ + NADH in the cytosol. 3 hydroxyisobutyrate dehydrogenase (EC 1.1.1.31), encoded by IQC_RS0101675 or IQC_RS0100495.
- D-erythro-3-Methylmalate + NAD+ => 2-Oxobutanoate + CO2 + NADH in the cytosol. (2R,3S)-3-methylmalate:NAD+ oxidoreductase, encoded by 1038927.5.556.peg.
- 2-Oxobutanoate + Hydroxy ethyl Thiamin diphosphate <=> (S)-2-Aceto-2-hydroxybutanoate + Thiamine diphosphate in the cytosol. (S)-2-Aceto-2-hydroxybutanoate pyruvate-lyase (carboxylating) (EC 2.2.1.6), encoded by 1038927.5.163_7.peg or 1038927.5.164_6.peg or 1038927.5.4248_7.peg or 1038927.5.4249_6.peg or 1038927.5.561_6.peg or 1038927.5.562_7.peg.
- (S)-2-Aceto-2-hydroxybutanoate <=> (R)-3-Hydroxy-3-methyl-2-oxopentanoate in the cytosol. (S)-2-Aceto-2-hydroxybutanoate isomerase (EC 1.1.1.86, 5.4.99.3), encoded by (WP_001387186.1 or IQC_RS0121255) or (IQC_RS0121255 or WP_001387186.1).
- (R)-2,3-Dihydroxy-3-methylpentanoate + NADP+ <=> (R)-3-Hydroxy-3-methyl-2-oxopentanoate + H+ + NADPH in the cytosol. (R)-2,3-Dihydroxy-3-methylpentanoate:NADP+ oxidoreductase (EC 1.1.1.86), encoded by (WP_001387186.1 or IQC_RS0121255) or (IQC_RS0121255 or WP_001387186.1).
- (S)-2-Aceto-2-hydroxybutanoate + H+ + NADPH <=> (R)-2,3-Dihydroxy-3-methylpentanoate + NADP+ in the cytosol. ketol-acid reductoisomerase (2-Acetolactate) (EC 1.1.1.86), encoded by 1038927.5.4243.peg.
- (R)-2,3-Dihydroxy-3-methylpentanoate => 3-methyl-2-oxopentanoate + H2O in the cytosol. Dihydroxy-acid dehydratase (2,3-dihydroxy-3-methylpentanoate) (EC 4.2.1.9), encoded by 1038927.5.4246.peg.
- H+ + Pyruvate + Thiamine diphosphate => CO2 + Hydroxy ethyl Thiamin diphosphate in the cytosol. pyruvatethiamin diphosphate acetaldehydetransferase (EC 2.2.1.6), encoded by ((IQC_RS0100830 or IQC_RS0121280 or IQC_RS0102825 or IQC_RS01000000127635 or WP_001252744.1) and (IQC_RS0121285 or IQC_RS0102820 or IQC_RS0100835)) or (WP_000003820.1 or IQC_RS0102990) or (WP_000168480.1 or WP_001387298.1).
- (S)-2-Acetolactate + Thiamine diphosphate <=> Hydroxy ethyl Thiamin diphosphate + Pyruvate in the cytosol. 2-Acetolactate pyruvate-lyase (carboxylating) (EC 2.2.1.6), encoded by 1038927.5.163_7.peg or 1038927.5.164_6.peg or 1038927.5.4248_7.peg or 1038927.5.4249_6.peg or 1038927.5.561_6.peg or 1038927.5.562_7.peg.
- H+ + 2 Pyruvate => (S)-2-Acetolactate + CO2 in the cytosol. acetolactate synthase (EC 2.2.1.6), encoded by WP_000168480.1 or WP_001387298.1.
- (S)-2-Acetolactate <=> 2-Oxo-3-hydroxyisovalerate in the cytosol. (S)-2-Acetolactate isomerase (EC 5.4.99.3, 1.1.1.86), encoded by 1038927.5.4243.peg.
- (R)-2,3-Dihydroxy-3-methylbutanoate + NADP+ <=> 2-Oxo-3-hydroxyisovalerate + H+ + NADPH in the cytosol. ketol-acid reductoisomerase (2,3-dihydroxy-3-methylbutanoate) (EC 1.1.1.86), encoded by 1038927.5.4243.peg.
- (R)-2,3-Dihydroxy-3-methylbutanoate + NADP+ <=> (S)-2-Acetolactate + H+ + NADPH in the cytosol. ketol-acid reductoisomerase (2,3-dihydroxy-3-methylbutanoate) (EC 1.1.1.86), encoded by 1038927.5.4243.peg.
- S-Acetyldihydrolipoamide + Thiamine diphosphate => Hydroxy ethyl Thiamin diphosphate + lipoamide in the cytosol. Lipoamide synthase (EC 1.2.4.1), encoded by WP_000003820.1 or IQC_RS0102990.
- 3-Carboxy-2-hydroxy-4-methylpentanoate + NAD+ <=> 3-Carboxy-4-methyl-2-oxopentanoate + H+ + NADH in the cytosol. 3-isopropylmalate dehydrogenase (EC 1.1.1.85), encoded by 1038927.5.556.peg.
- 3-Carboxy-4-methyl-2-oxopentanoate + H+ => 4-methyl-2-oxopentanoate + CO2 in the cytosol. 2-Oxo-4-methyl-3-carboxypentanoate decarboxylation (EC 1.1.1.85), no gene assigned.
- 3-Carboxy-2-hydroxy-4-methylpentanoate <=> 2-Isopropylmaleate + H2O in the cytosol. 3-isopropylmalate dehydratase (EC 4.2.1.33), encoded by 1038927.5.554_16.peg or 1038927.5.555_15.peg.
- 2-Isopropylmaleate + H2O <=> 3-Carboxy-3-hydroxy-4-methylpentanoate in the cytosol. 2-isopropylmalate hydratase (EC 4.2.1.33), encoded by 1038927.5.554_16.peg or 1038927.5.555_15.peg.
- 2-methylacetoacetyl-CoA(4-) + CoA => Acetyl-CoA + Propanoyl-CoA in the cytosol. 2-Methylacetyl-CoA thiolase (EC 2.3.1.16), encoded by WP_000531990.1 or IQC_RS0100500 or IQC_RS0101680 or WP_000438788.1.
- H+ + (S)-methylmalonyl-CoA(5-) => CO2 + Propanoyl-CoA in the cytosol. Methylmalonyl Coenzyme A Decarboxylase (EC 4.1.1.9), encoded by WP_000122080.1 or IQC_RS0120815.
- L-erythro-3-Methylmalyl-CoA <=> H2O + H+ + Mesaconyl-CoA in the cytosol. (2R,3S)-2-methylmalyl-CoA hydro-lyase (2-methylfumaryl-CoA-forming), encoded by IQC_RS0100495 or IQC_RS0101675.